One subsystem of Arabidopsis (sysbiolux/ISB705MetabolicNetworkModeling), a genome-scale metabolic model of Arabidopsis thaliana: 14 reactions and 21 genes.
The model file names no subsystems; reactions are grouped by the subsystem or pathway that their identifiers have in BiGG, VMH, KEGG or MetaCyc, so a group may be only a fragment of its pathway.

reaction | equation | compartment | EC | gene rule | PMID
3-hydroxy-3-methylglutaryl-CoA reductase 1 / HMG-CoA reductase 1 (HMG1) | (S)-3-Hydroxy-3-methylglutaryl-CoA + 2 H+_x + 2 NADPH -> (R)-Mevalonate + CoA_x + 2 NADP+ | several | - | HMG1 [AT1G76490] or HMG2 [AT2G17370] | -
mevalonate kinase | (R)-Mevalonate + ATP_x -> (R)-5-Phosphomevalonate + ADP_p | several | - | MK [AT5G27450] | -
GHMP kinase family protein | (R)-5-Phosphomevalonate + ATP_x -> (R)-5-Diphosphomevalonate + ADP_p | several | - | AT1G31910 | -
mevalonate diphosphate decarboxylase (MVD1) | (R)-5-Diphosphomevalonate + ATP_x -> ADP_p + CO2 + Isopentenyl diphosphate + Orthophosphate_p | several | - | MVD1 [AT2G38700] or AT3G54250 | -
isopentenyl-diphosphate delta-isomerase II / isopentenyl diphosphate:dimethylallyl diphosphate isomerase II (IPP2) | Isopentenyl diphosphate <-> Dimethylallyl diphosphate | several | - | IPP2 [AT3G02780] or IPP1 [AT5G16440] | -
geranylgeranyl pyrophosphate synthase, putative / GGPP synthetase, putative / farnesyltranstransferase, putative | Dimethylallyl diphosphate + Isopentenyl diphosphate -> Geranyl diphosphate + Pyrophosphate_x | several | - | GGPS2 [AT2G23800] or GGPS1 [AT4G36810] | -
geranylgeranyl pyrophosphate synthase, putative / GGPP synthetase, putative / farnesyltranstransferase, putative | Geranyl diphosphate + Isopentenyl diphosphate -> Pyrophosphate_x + trans,trans-Farnesyl diphosphate | several | - | GGPS2 [AT2G23800] or GGPS1 [AT4G36810] | -
geranylgeranyl transferase type II beta subunit, putative / RAB geranylgeranyltransferase beta subunit, putative | Isopentenyl diphosphate + trans,trans,cis-Geranylgeranyl diphosphate <-> Dehydrodolichol diphosphate + Pyrophosphate_x | several | - | SPS2 [AT1G17050] or ABC4 [AT1G60600] or SPS1 [AT1G78510] or COS1 [AT2G44050] or COX10 [AT2G44520] | -
geranylgeranyl pyrophosphate synthase, putative / GGPP synthetase, putative / farnesyltranstransferase, putative | Isopentenyl diphosphate + trans,trans-Farnesyl diphosphate -> Geranylgeranyl diphosphate + Pyrophosphate_x | several | - | GGPS2 [AT2G23800] or GGPS1 [AT4G36810] | -
geranylgeranyl reductase | Geranylgeranyl diphosphate + 3 H+_x + 3 NADPH -> 3 NADP+ + Phytyl diphosphate | several | - | AT1G74470 | -
dehydrodolichyl diphosphate synthase / DEDOL-PP synthase (DPS) | 7 Isopentenyl diphosphate + trans,trans,cis-Geranylgeranyl diphosphate -> 7 Pyrophosphate_x + di-trans,poly-cis-Undecaprenyl diphosphate | several | - | CPT [AT2G23410] or cPT4 [AT5G58770] | -
4-diphosphocytidyl-2-C-methyl-D-erythritol kinase (CMK) (CDPMEK) | 4-(Cytidine 5'-diphospho)-2-C-methyl-D-erythritol + ATP_x -> 2-Phospho-4-(cytidine 5'-diphospho)-2-C-methyl-D-erythritol + ADP_p | several | - | CDPMEK [AT2G26930] | -
1-deoxy-D-xylulose 5-phosphate reductoisomerase (DXR) | 1-Deoxy-D-xylulose 5-phosphate + H+_x + NADPH -> 2-C-Methyl-D-erythritol 4-phosphate + NADP+ | several | - | DXR [AT5G62790] | -
LytB family protein | 1-Hydroxy-2-methyl-2-butenyl 4-diphosphate + H+_x + NADPH -> H2O_x + Isopentenyl diphosphate + NADP+ | several | - | HDR [AT4G34350] | -

Subsystem: Terpenoid backbone biosynthesis